UWOPS05-227.2 (cdanielmachado/yeast_36_strains): genome-scale metabolic model of Saccharomyces cerevisiae S288C
File UWOPS05-227.2.xml in the GitHub repository cdanielmachado/yeast_36_strains.
version of Feb 24, 2018, where it is currently hosted and identified by:
Redistribution and use of any part of this model from BiGG Models knowledge-base, with or without modification, are permitted provided that the following conditions are met:
BiGG Models: A platform for integrating, standardizing, and sharing genome-scale models.

The model has 1577 reactions, 1226 metabolites and 902 genes. Metabolites by compartment: cytosol 632, mitochondria 241, extracellular space 164, peroxisome/glyoxysome 80, nucleus 40, endoplasmic reticulum 28, vacuole 24, golgi apparatus 17.
The model file names no subsystems; reactions are grouped by the subsystem or pathway that their identifiers have in BiGG, VMH, KEGG or MetaCyc, so a group may be only a fragment of its pathway.

Subsystems (reactions, genes):
- Exchange and demand reactions: 164, 0
- Transport, extracellular: 129, 92
- Transport, Mitochondrial: 119, 21
- Nucleotide Salvage Pathway: 94, 39
- Sphingolipid metabolism: 63, 21
- Cofactor and Prosthetic Group Biosynthesis: 63, 50
- Transport, Peroxisomal: 43, 4
- Alternate Carbon Metabolism: 39, 58
- Arginine and proline metabolism: 39, 28
- Fatty Acid Degradation: 35, 10
- Phospholipid Biosynthesis: 34, 32
- tRNA charging: 33, 35
- Sterol Metabolism: 33, 22
- Purine and Pyrimidine Biosynthesis: 29, 31
- Tyrosine, Tryptophan, and Phenylalanine Metabolism: 29, 27
- Transport, Nuclear: 28, 0
- Fatty Acid Metabolism: 27, 22
- Complex Alcohol Metabolism: 26, 18
- Transport, Vacuolar: 26, 10
- Transport: 25, 24
- Fatty acid biosynthesis: 24, 12
- Valine, leucine, and isoleucine metabolism: 20, 12
- Folate Metabolism: 20, 17
- Threonine and Lysine Metabolism: 19, 14
- Pyruvate metabolism: 19, 23
- Citric Acid Cycle: 17, 25
- Glycolysis / Gluconeogenesis: 17, 31
- Transport, Endoplasmic Reticular: 16, 0
- Methionine Metabolism: 16, 15
- Oxidative Phosphorylation: 13, 73
- Histidine metabolism: 12, 14
- Glutamate metabolism: 12, 15
- Pentose phosphate pathway: 12, 17
- Glycine and Serine Metabolism: 11, 14
- Tryptophan metabolism: 10, 9
- Pantothenate and CoA biosynthesis: 10, 7
- NAD Biosynthesis: 10, 9
- Quinone Biosynthesis: 9, 9
- Thiamine metabolism: 9, 2
- Cell Envelope Biosynthesis: 9, 9
- Anaplerotic Reactions: 8, 8
- Glycerolipid metabolism: 8, 13
- Galactose metabolism: 8, 4
- Other Amino Acid Metabolism: 7, 9
- Cysteine Metabolism: 7, 9
- Glycine, serine and threonine metabolism: 7, 6
- Glycoprotein Metabolism: 7, 16
- Sterol Biosynthesis: 7, 5
- Inositol phosphate metabolism: 7, 3
- Tyrosine metabolism: 6, 2
- Riboflavin metabolism: 6, 6
- Alanine and Aspartate Metabolism: 6, 7
- Glycerophospholipid metabolism: 6, 6
- Transport, Golgi Apparatus: 6, 2
- Fatty acid elongation: 6, 4
- Fructose and mannose metabolism: 6, 7
- Phospholipid Metabolism: 6, 6
- Reactions with no subsystem: 5, 8
- Ubiquinone Biosynthesis: 5, 0
- Methylglyoxal Metabolism: 5, 4
- Urea cycle/amino group metabolism: 5, 5
- Nucleotides: 5, 6
- Nitrogen metabolism: 5, 6
- Cholesterol metabolism: 5, 5
- Heme Biosynthesis: 4, 2
- Membrane Lipid Metabolism: 4, 4
- Fatty acid activation: 4, 3
- NAD Metabolism: 4, 2
- Starch and sucrose metabolism: 3, 10
- Purine metabolism: 3, 3
- Porphyrin and chlorophyll metabolism: 3, 5
- Aminosugars metabolism: 2, 2
- Arabinose Metabolism: 2, 2
- Pentose and glucuronate interconversions: 2, 2
- Biomass and maintenance functions: 2, 0
- Butanoate metabolism: 2, 1
- Proline Metabolism: 2, 1
- GlycolysisGluconeogenesis: 2, 4
- Glutathione metabolism: 2, 6
- Propanoate metabolism: 1, 0
- Transport of unknown mechanism: 1, 0
- Lysine metabolism: 1, 0
- Fatty acid synthesis: 1, 1
- IMP Biosynthesis: 1, 1
- Asparagine metabolism: 1, 4
- Biotin metabolism: 1, 1
- Steroid biosynthesis: 1, 1
- ROS Detoxification: 1, 1
- Carnitine shuttle: 1, 2
- Nucleotide Metabolism: 1, 2
- Pyrimidine metabolism: 1, 1
- Methane metabolism: 1, 3
- Terpenoid backbone biosynthesis: 1, 0
- --: 1, 0
- C5-Branched dibasic acid metabolism: 1, 2
- Nicotinate and nicotinamide metabolism: 1, 1
- TCA cycle: 1, 2
- Aromatic Compounds Degradation, Phenylacetyl CoA Catabolom: 1, 4
- Vitamin B6 metabolism: 1, 1
- Pyridoxine Metabolism: 1, 1
- D-Alanine metabolism: 1, 0
- Cofactor and Prosthetic Group Metabolism: 1, 3
- Xylose Metabolism: 1, 1

Biomass reaction Biomass SC5 notrace: 1.1348 1 3 beta D Glucan + 0.4588 L-Alanine + 0.046 AMP + 0.1607 L-Arginine + 0.1017 L-Asparagine + 0.2975 L-Aspartate + 59.276 ATP + 0.0447 CMP + 0.0066 L-Cysteine + 0.0036 DAMP + 0.0024 DCMP + 0.0024 DGMP + 0.0036 DTMP + 0.0007 Ergosterol + 0.1054 L-Glutamine + 0.3018 L-Glutamate + 0.2904 Glycine + 0.5185 Glycogen + 0.046 GMP + 59.276 H2O + 0.0663 L-Histidine + 0.1927 L-Isoleucine + 0.2964 L-Leucine + 0.2862 L-Lysine + 0.8079 Mannan + 0.0507 L-Methionine + 6e-06 Phosphatidate yeast specific + 6e-05 Phosphatidylcholine yeast specific + 4.5e-05 Phosphatidylethanolamine yeast specific + 0.1339 L-Phenylalanine + 0.1647 L-Proline + 1.7e-05 Phosphatidylserine yeast specific + 5.3e-05 Phosphatidyl 1D myo inositol yeast specific + 0.00099 Riboflavin + 0.1854 L-Serine + 0.02 Sulfate + 0.1914 L-Threonine + 0.0234 Trehalose + 6.6e-05 Triglyceride yeast specific + 0.0284 L-Tryptophan + 0.102 L-Tyrosine + 0.0599 UMP + 0.2646 L-Valine + 0.0015 Zymosterol => 59.276 ADP + 58.7 H+ + 59.305 Phosphate